GCA_000165735.1 (dienerlab/2026_strain_course): platensimycin biosynthesis
Organism: an organism or community that the file does not name
62 reactions and 5 genes.

1. ATP:L-aspartate 4-phosphotransferase, EC 2.7.2.4
   ATP + L-Aspartate <-> ADP + 4-Phospho-L-aspartate  (cytosol)
   Genes: GL538208_1_448
   KEGG R00480; MetaNetX MNXR96085

2. L-Aspartate-4-semialdehyde:NADP+ oxidoreductase (phosphorylating), EC 1.2.1.11
   Phosphate + NADP + L-Aspartate4-semialdehyde <-> H+ + NADPH + 4-Phospho-L-aspartate  (cytosol)
   Genes: GL538212_1_79
   KEGG R02291; MetaNetX MNXR96039

3. Succinyl-CoA:acetyl-CoA C-acyltransferase, EC 2.3.1.16, 2.3.1.9
   CoA + 3-Oxoadipyl-CoA -> Acetyl-CoA + Succinyl-CoA  (cytosol)
   Genes: GL538208_1_262
   KEGG R00829; MetaNetX MNXR94967

4. acetyl-CoA:propanoyl-CoA 2-C-acetyltransferase, EC 2.3.1.16, 2.3.1.9
   Acetyl-CoA + Propionyl-CoA <-> CoA + 2-Methylacetoacetyl-CoA  (cytosol)
   Genes: GL538208_1_262
   KEGG R00927; MetaNetX MNXR95195

5. butanoyl-CoA:acetyl-CoA C-butanoyltransferase, EC 2.3.1.16, 2.3.1.9
   Acetyl-CoA + Butyryl-CoA <-> CoA + 3-Oxohexanoyl-CoA  (cytosol)
   Genes: GL538208_1_262
   KEGG R01177; MetaNetX MNXR95196

6. (S)-Hydroxyhexanoyl-CoA:NAD+ oxidoreductase, EC 1.1.1.35
   NAD + (S)-Hydroxyhexanoyl-CoA <-> H+ + NADH + 3-Oxohexanoyl-CoA  (cytosol)
   Genes: GL538208_1_500
   KEGG R04748; MetaNetX MNXR100543

7. Octanoyl-CoA:acetyl-CoA C-acyltransferase, EC 2.3.1.16, 2.3.1.9
   Acetyl-CoA + Octanoyl-CoA <-> CoA + 3-Oxodecanoyl-CoA  (cytosol)
   Genes: GL538208_1_262
   KEGG R03778; MetaNetX MNXR95198

8. (S)-Hydroxydecanoyl-CoA:NAD+ oxidoreductase, EC 1.1.1.35
   NAD + (S)-Hydroxydecanoyl-CoA <-> H+ + NADH + 3-Oxodecanoyl-CoA  (cytosol)
   Genes: GL538208_1_500
   KEGG R04743; MetaNetX MNXR100545

9. myristoyl-CoA:acetylCoA C-myristoyltransferase, EC 2.3.1.16, 2.3.1.9
   Acetyl-CoA + Myristoyl-CoA <-> CoA + 3-Oxopalmitoyl-CoA  (cytosol)
   Genes: GL538208_1_262
   KEGG R03991; MetaNetX MNXR95203

10. (S)-3-Hydroxyhexadecanoyl-CoA:NAD+ oxidoreductase, EC 1.1.1.35
   NAD + (S)-3-Hydroxyhexadecanoyl-CoA <-> H+ + NADH + 3-Oxopalmitoyl-CoA  (cytosol)
   Genes: GL538208_1_500
   KEGG R04737; MetaNetX MNXR100548

11. Decanoyl-CoA:acetyl-CoA C-acyltransferase, EC 2.3.1.16, 2.3.1.9
   Acetyl-CoA + Decanoyl-CoA <-> CoA + 3-Oxododecanoyl-CoA  (cytosol)
   Genes: GL538208_1_262
   KEGG R04742; MetaNetX MNXR95200

12. (S)-3-Hydroxydodecanoyl-CoA:NAD+ oxidoreductase, EC 1.1.1.35
   NAD + (S)-3-Hydroxydodecanoyl-CoA <-> H+ + NADH + 3-Oxododecanoyl-CoA  (cytosol)
   Genes: GL538208_1_500
   KEGG R04741; MetaNetX MNXR100546

13. Hexanoyl-CoA:acetyl-CoA C-acyltransferase, EC 2.3.1.16, 2.3.1.9
   Acetyl-CoA + Hexanoyl-CoA <-> CoA + 3-Oxooctanoyl-CoA  (cytosol)
   Genes: GL538208_1_262
   KEGG R04747; MetaNetX MNXR109092

14. (S)-Hydroxyoctanoyl-CoA:NAD+ oxidoreductase, EC 1.1.1.35
   NAD + (S)-Hydroxyoctanoyl-CoA <-> H+ + NADH + 3-Oxooctanoyl-CoA  (cytosol)
   Genes: GL538208_1_500
   KEGG R04745; MetaNetX MNXR100544

15. rxn03796, EC 2.3.1.16, 2.3.1.9
   CoA + Benzoyl acetyl-CoA <-> H+ + Acetyl-CoA + Benzoyl-CoA  (cytosol)
   Genes: GL538208_1_262
   KEGG R05506; MetaNetX MNXR109642

16. Acyl-CoA:acetyl-CoA C-acyltransferase, EC 2.3.1.16, 2.3.1.9
   Acetyl-CoA + Acyl-CoA <-> CoA + 3-Oxoacyl-CoA  (cytosol)
   Genes: GL538208_1_262
   KEGG R00391; MetaNetX MNXR100928

17. (3S)-3-Hydroxyacyl-CoA:NAD+ oxidoreductase, EC 1.1.1.35
   NAD + (S)-3-Hydroxyacyl-CoA <-> H+ + NADH + 3-Oxoacyl-CoA  (cytosol)
   Genes: GL538208_1_500
   KEGG R01778; MetaNetX MNXR100551

18. Lauroyl-CoA:acetyl-CoA C-acyltransferase, EC 2.3.1.16, 2.3.1.9
   Acetyl-CoA + Lauroyl-CoA <-> CoA + 3-Oxotetradecanoyl-CoA  (cytosol)
   Genes: GL538208_1_262
   KEGG R03858; MetaNetX MNXR95201

19. (S)-3-Hydroxytetradecanoyl-CoA:NAD+ oxidoreductase, EC 1.1.1.35
   H+ + NADH + 3-Oxotetradecanoyl-CoA -> NAD + (S)-3-Hydroxytetradecanoyl-CoA  (cytosol)
   Genes: GL538208_1_500
   KEGG R04739; MetaNetX MNXR100547

20. (S)-3-Hydroxytetradecanoyl-CoA hydro-lyase, EC 4.2.1.74
   (S)-3-Hydroxytetradecanoyl-CoA <-> H2O + (2E)-Tetradecenoyl-CoA  (cytosol)
   Genes: GL538177_1_31
   KEGG R04740; MetaNetX MNXR97891

21. rxn07681, EC 2.3.1.16, 2.3.1.9
   Acetyl-CoA + OPC6-CoA <-> CoA + 3-Oxo-OPC8-CoA  (cytosol)
   Genes: GL538208_1_262
   KEGG R07891; MetaNetX MNXR111474

22. rxn07680, EC 1.1.1.35
   NAD + 3-Hydroxy-OPC8-CoA <-> H+ + NADH + 3-Oxo-OPC8-CoA  (cytosol)
   Genes: GL538208_1_500
   KEGG R07890; MetaNetX MNXR111473

23. rxn07685, EC 2.3.1.16, 2.3.1.9
   Acetyl-CoA + OPC4-CoA <-> CoA + 3-Oxo-OPC6-CoA  (cytosol)
   Genes: GL538208_1_262
   KEGG R07895; MetaNetX MNXR111478

24. rxn07684, EC 1.1.1.35
   NAD + 3-Hydroxy-OPC6-CoA <-> H+ + NADH + 3-Oxo-OPC6-CoA  (cytosol)
   Genes: GL538208_1_500
   KEGG R07894; MetaNetX MNXR111477

25. rxn07689, EC 2.3.1.16, 2.3.1.9
   Acetyl-CoA + (+)-7-Isojasmonic acid CoA <-> CoA + 3-Oxo-OPC4-CoA  (cytosol)
   Genes: GL538208_1_262
   KEGG R07899; MetaNetX MNXR111482

26. rxn07688, EC 1.1.1.35
   NAD + 3-Hydroxy-OPC4-CoA <-> H+ + NADH + 3-Oxo-OPC4-CoA  (cytosol)
   Genes: GL538208_1_500
   KEGG R07898; MetaNetX MNXR111481

27. rxn07727, EC 2.3.1.16, 2.3.1.9
   Acetyl-CoA + (4Z,7Z,10Z,13Z,16Z,19Z)-Docosahexaenoyl-CoA <-> CoA + (6Z,9Z,12Z,15Z,18Z,21Z)-3-Oxotetracosahexa-6,9,12,15,18,21-enoyl-CoA  (cytosol)
   Genes: GL538208_1_262
   KEGG R07937; MetaNetX MNXR111520

28. rxn07743, EC 2.3.1.16, 2.3.1.9
   Acetyl-CoA + (4Z,7Z,10Z,13Z,16Z)-Docosapentaenoyl-CoA <-> CoA + (6Z,9Z,12Z,15Z,18Z)-3-Oxotetracosapenta-6,9,12,15,18-enoyl-CoA  (cytosol)
   Genes: GL538208_1_262
   KEGG R07953; MetaNetX MNXR111536

29. 7-methyl-3-oxo-6-octenoyl-CoA:acetyl-CoA C-acyltransferase, EC 2.3.1.16, 2.3.1.9
   CoA + 7-Methyl-3-oxo-6-octenoyl-CoA <-> Acetyl-CoA + 5-Methylhex-4-enoyl-CoA  (cytosol)
   Genes: GL538208_1_262
   KEGG R08091; MetaNetX MNXR111670

30. 3-methylcrotonyl-CoA:acetyl-CoA C-acyltransferase, EC 2.3.1.16, 2.3.1.9
   CoA + 5-Methyl-3-oxo-4-hexenoyl-CoA <-> H+ + Acetyl-CoA + Dimethylacryloyl-CoA  (cytosol)
   Genes: GL538208_1_262
   KEGG R08095; MetaNetX MNXR111674

31. 3-Hydroxyisopentyl-CoA hydro-lyase, EC 4.2.1.17
   3-Hydroxyisovaleryl-CoA <-> H2O + H+ + Dimethylacryloyl-CoA  (cytosol)
   Genes: GL538177_1_31
   KEGG R04137; MetaNetX MNXR97882

32. (S)-3-Hydroxybutanoyl-CoA:NAD+ oxidoreductase, EC 1.1.1.35
   NAD + (S)-3-Hydroxybutyryl-CoA <-> H+ + NADH + Acetoacetyl-CoA  (cytosol)
   Genes: GL538208_1_500
   KEGG R01975; MetaNetX MNXR100541

33. 3-Hydroxypropionyl-CoA hydro-lyase, EC 4.2.1.116
   3-Hydroxypropanoyl-CoA <-> H2O + Acrylyl-CoA  (cytosol)
   Genes: GL538177_1_31
   KEGG R03045; MetaNetX MNXR100691

34. (S)-3-Hydroxydodecanoyl-CoA hydro-lyase, EC 4.2.1.74
   (S)-3-Hydroxydodecanoyl-CoA <-> H2O + (2E)-Dodecenoyl-CoA  (cytosol)
   Genes: GL538177_1_31
   KEGG R04170; MetaNetX MNXR97890

35. (2S,3S)-3-Hydroxy-2-methylbutanoyl-CoA hydro-liase, EC 4.2.1.150
   2-methyl-3-hydroxy-butyryl-CoA <-> H2O + Tiglyl-CoA  (cytosol)
   Genes: GL538177_1_31
   KEGG R04204; MetaNetX MNXR97894

36. Enoyl-CoA-hydratase-1, EC 4.2.1.17
   H2O + H+ + Tiglyl-CoA <-> 3-Hydroxy-2-methyl-butyryl-CoA  (cytosol)
   Genes: GL538177_1_31

37. (S)-3-Hydroxyisobutyryl-CoA hydro-lyase, EC 4.2.1.150
   H2O + Methacrylyl-CoA <-> (S)-3-Hydroxyisobutyryl-CoA  (cytosol)
   Genes: GL538177_1_31
   MetaNetX MNXR97885

38. (S)-3-Hydroxyhexadecanoyl-CoA hydro-lyase, EC 4.2.1.74
   (S)-3-Hydroxyhexadecanoyl-CoA <-> H2O + (2E)-Hexadecenoyl-CoA  (cytosol)
   Genes: GL538177_1_31
   KEGG R04738; MetaNetX MNXR97892

39. (S)-Hydroxydecanoyl-CoA hydro-lyase, EC 4.2.1.74
   (S)-Hydroxydecanoyl-CoA <-> H2O + (2E)-Decenoyl-CoA  (cytosol)
   Genes: GL538177_1_31
   KEGG R04744; MetaNetX MNXR97889

40. (S)-Hydroxyoctanoyl-CoA hydro-lyase, EC 4.2.1.74
   (S)-Hydroxyoctanoyl-CoA <-> H2O + (2E)-Octenoyl-CoA  (cytosol)
   Genes: GL538177_1_31
   KEGG R04746; MetaNetX MNXR97888

41. (S)-Hydroxyhexanoyl-CoA hydro-lyase, EC 4.2.1.74
   (S)-Hydroxyhexanoyl-CoA <-> H2O + (2E)-Hexenoyl-CoA  (cytosol)
   Genes: GL538177_1_31
   KEGG R04749; MetaNetX MNXR97886

42. 3alpha,7alpha,24-trihydroxy-5beta-cholestanoyl-CoA:NAD+ oxidoreductase, EC 1.1.1.35
   NAD + 3alpha,7alpha,24-Trihydroxy-5beta-cholestanoyl-CoA <-> H+ + NADH + 3alpha,7alpha-Dihydroxy-5beta-24-oxocholestanoyl-CoA  (cytosol)
   Genes: GL538208_1_500
   KEGG R04810; MetaNetX MNXR109134

43. acetyl-CoA C-acyltransferase, putative / 3-ketoacyl-CoA thiolase, putative, EC 2.3.1.16, 2.3.1.9
   CoA + 3alpha,7alpha-Dihydroxy-5beta-24-oxocholestanoyl-CoA -> Propionyl-CoA + Chenodeoxyglycocholoyl-CoA  (cytosol)
   Genes: GL538208_1_262

44. 3alpha,7alpha,12alpha,24-tetrahydroxy-5beta-cholestanoyl-CoA:NAD+ oxidoreductase, EC 1.1.1.35
   NAD + 3alpha,7alpha,12alpha,24-Tetrahydroxy-5beta-cholestanoyl-CoA <-> H+ + NADH + 3alpha,7alpha,12alpha-Trihydroxy-5beta-24-oxocholestanoyl-CoA  (cytosol)
   Genes: GL538208_1_500
   KEGG R04812; MetaNetX MNXR109136

45. 3alpha,7alpha,12alpha,24-tetrahydroxy-5beta-cholestanoyl-CoA:NAD+ oxidoreductase, EC 1.1.1.35
   NAD + (24R,25R)-3alpha,7alpha,12alpha,24-Tetrahydroxy-5beta-cholestan-26- oyl-CoA <-> H+ + NADH + 3alpha,7alpha,12alpha-Trihydroxy-5beta-24-oxocholestanoyl-CoA  (cytosol)
   Genes: GL538208_1_500

46. (3S)-3-Hydroxyacyl-CoA:NAD+ oxidoreductase, EC 1.1.1.35
   NAD + (Hydroxymethylphenyl)succinyl-CoA <-> H+ + NADH + Benzoylsuccinyl-CoA  (cytosol)
   Genes: GL538208_1_500
   KEGG R05575; MetaNetX MNXR109693

47. cis-2-Methyl-5-isopropylhexa-2,5-dienoyl-CoA hydro-lyase, EC 4.2.1.17
   H2O + cis-2-Methyl-5-isopropylhexa-2,5-dienoyl-CoA <-> 3-Hydroxy-2,6-dimethyl-5-methylene-heptanoyl-CoA  (cytosol)
   Genes: GL538177_1_31
   KEGG R06411; MetaNetX MNXR110228

48. trans-2-Methyl-5-isopropylhexa-2,5-dienoyl-CoA hydro-lyase, EC 4.2.1.17
   H2O + trans-2-Methyl-5-isopropylhexa-2,5-dienoyl-CoA <-> 3-Hydroxy-2,6-dimethyl-5-methylene-heptanoyl-CoA  (cytosol)
   Genes: GL538177_1_31
   KEGG R06412; MetaNetX MNXR110229

49. (S)-3-hydroxyacyl-CoA:NAD+ oxidoreductase, EC 1.1.1.35
   H+ + NADH + 3-Oxoadipyl-CoA -> NAD + (3S)-3-Hydroxyadipyl-CoA  (cytosol)
   Genes: GL538208_1_500
   KEGG R06941; MetaNetX MNXR100555

50. (3S)-3-hydroxyacyl-CoA hydro-lyase, EC 4.2.1.17
   H2O + 5-Carboxy-2-pentenoyl-CoA <-> H+ + (3S)-3-Hydroxyadipyl-CoA  (cytosol)
   Genes: GL538177_1_31
   MetaNetX MNXR110666

51. (3S)-3-Hydroxyacyl-CoA hydro-lyase, EC 4.2.1.74
   (S)-3-Hydroxyacyl-CoA <-> H2O + trans-2-Enoyl-CoA  (cytosol)
   Genes: GL538177_1_31
   KEGG R02685; MetaNetX MNXR107667

52. (3R)-3-Hydroxyacyl-CoA hydro-lyase, EC 4.2.1.17
   (R)-3-Hydroxyacyl-CoA <-> H2O + cis-2,3-Dehydroacyl-CoA  (cytosol)
   Genes: GL538177_1_31
   KEGG R03224; MetaNetX MNXR108030

53. rxn07679, EC 4.2.1.74
   3-Hydroxy-OPC8-CoA <-> H2O + trans-2-Enoyl-OPC8-CoA  (cytosol)
   Genes: GL538177_1_31
   KEGG R07889; MetaNetX MNXR111472

54. rxn07683, EC 4.2.1.74
   3-Hydroxy-OPC6-CoA <-> H2O + trans-2-Enoyl-OPC6-CoA  (cytosol)
   Genes: GL538177_1_31
   KEGG R07893; MetaNetX MNXR111476

55. rxn07687, EC 4.2.1.74
   3-Hydroxy-OPC4-CoA <-> H2O + trans-2-Enoyl-OPC4-CoA  (cytosol)
   Genes: GL538177_1_31
   KEGG R07897; MetaNetX MNXR111480

56. 3-hydroxy-5-methylhex-4-enoyl-CoA hydro-lyase, EC 4.2.1.17
   H2O + (2E)-5-Methylhexa-2,4-dienoyl-CoA <-> 3-Hydroxy-5-methylhex-4-enoyl-CoA  (cytosol)
   Genes: GL538177_1_31
   KEGG R08093; MetaNetX MNXR111672

57. 3-hydroxy-5-methylhex-4-enoyl-CoA:NAD+ oxidoreductase, EC 1.1.1.35
   NAD + 3-Hydroxy-5-methylhex-4-enoyl-CoA <-> H+ + NADH + 5-Methyl-3-oxo-4-hexenoyl-CoA  (cytosol)
   Genes: GL538208_1_500
   KEGG R08094; MetaNetX MNXR111673

58. 3-hydroxyacyl-CoA dehydratase (3-hydroxyoctadecanoyl-CoA), EC 4.2.1.17
   (S)-3-Hydroxyoctadecanoyl-CoA <-> H2O + (2E)-Octadecenoyl-CoA  (cytosol)
   Genes: GL538177_1_31

59. 3-hydroxyacyl-CoA dehydrogenase (3-oxooctadecanoyl-CoA), EC 1.1.1.35
   NAD + (S)-3-Hydroxyoctadecanoyl-CoA -> H+ + NADH + 3-Oxostearoyl-CoA  (cytosol)
   Genes: GL538208_1_500

60. 3-ketoacyl-CoA thiolase, EC 2.3.1.16, 2.3.1.9
   CoA + 3-Oxostearoyl-CoA -> H+ + Acetyl-CoA + Palmitoyl-CoA  (cytosol)
   Genes: GL538208_1_262

61. Enoyl-CoA hydratase, EC 4.2.1.17
   H2O + H+ + Methacrylyl-CoA <-> 3-Hydroxyisobutyryl-CoA  (cytosol)
   Genes: GL538177_1_31

62. 3-Hydroxy-2-methylpropanoate:NAD+ oxidoreductase, EC 1.1.1.35
   NAD + (2R)-3-hydroxy-2-methylpropanoate <-> H+ + NADH + (2S)-2-methyl-3-oxopropanoate  (cytosol)
   Genes: GL538208_1_500

Genes: GL538208_1_448, GL538208_1_262, GL538208_1_500, GL538212_1_79, GL538177_1_31